585528.19 (emmamglass/Gardnerella_Pangenome): Fatty acid biosynthesis
Organism: Gardnerella vaginalis ATCC 14018 = JCM 11026
36 reactions and 6 genes.
The model file names no subsystems; reactions are grouped by the subsystem or pathway that their identifiers have in BiGG, VMH, KEGG or MetaCyc, so a group may be only a fragment of its pathway.
Gene identifiers with a prefix, such as gvg:HMPREF0421_20805, appear to be sequence matches in KEGG and can belong to other species.

1. Acyl-Coenzyme A Ligase (rxn37337_c), EC 6.2.1.3
   Palmitate + ATP + CoA → Palmitoyl-CoA + PPi + AMP + H+  (cytosol)
   Genes: gvg:HMPREF0421_20805 or gvh:HMPREF9231_0834 or gvg:HMPREF0421_20952

2. (3R)-3-Hydroxypalmitoyl-[acyl-carrier-protein]:NADP+ oxidoreductase (rxn31257_c), EC 1.1.1.100, 2.3.1.85, 2.3.1.86
   R-3-hydroxypalmitoyl-acyl-carrierprotein- + NADP + 2 H+ ⇌ 3-oxohexadecanoyl-acp + NADPH  (cytosol)
   Genes: gvh:HMPREF9231_0565 or gvg:HMPREF0421_21228

3. 3-oxoacyl-[acyl-carrier-protein] synthase (rxn31276_c), EC 2.3.1.179, 2.3.1.180, 2.3.1.41
   Myristoyl-ACP + Malonyl-acyl-carrierprotein- ⇌ CO2 + 3-oxohexadecanoyl-acp + ACP  (cytosol)
   Genes: gvg:HMPREF0421_21228

4. Acetoacetyl-[Acyl-Carrier Protein] Synthase (rxn37965_c), EC 2.3.1.179, 2.3.1.180, 2.3.1.41
   Acetyl-ACP + Malonyl-acyl-carrierprotein- ⇌ CO2 + Acetoacetyl-ACP + ACP  (cytosol)
   Genes: gvg:HMPREF0421_21228

5. (3R)-3-Hydroxybutanoyl-[acyl-carrier protein]:NADP+ oxidoreductase (rxn31254_c), EC 1.1.1.100, 2.3.1.85, 2.3.1.86
   (R)-3-Hydroxybutanoyl-[acyl-carrier protein] + NADP ⇌ Acetoacetyl-ACP + NADPH  (cytosol)
   Genes: gvh:HMPREF9231_0565 or gvg:HMPREF0421_21228

6. 3-Oxoacyl-[Acyl-Carrier-Protein] Synthase Homolog (rxn30096_c), EC 2.3.1.-, 2.3.1.179, 2.3.1.41
   hexadecanoyl-acp + H+ + Malonyl-acyl-carrierprotein- ⇌ CO2 + ACP + 3-Oxostearoyl-[acp]  (cytosol)
   Genes: gvg:HMPREF0421_21228

7. Beta-Ketoacyl-Acp Synthetase (rxn38490_c), EC 2.3.1.179, 2.3.1.180, 2.3.1.41
   Dodecanoyl-ACP + Malonyl-acyl-carrierprotein- ⇌ CO2 + 3-oxotetradecanoyl-acp + ACP  (cytosol)
   Genes: gvg:HMPREF0421_21228

8. 3-Oxo-Meristoyl-[Acyl-Carrier Protein] Reductase (rxn38492_c), EC 1.1.1.100, 2.3.1.85, 2.3.1.86
   HMA + NADP ⇌ 3-oxotetradecanoyl-acp + NADPH  (cytosol)
   Genes: gvh:HMPREF9231_0565 or gvg:HMPREF0421_21228

9. 3-oxo-dodecanoyl-[acyl-carrier protein] synthase (rxn38487_c), EC 2.3.1.179, 2.3.1.180, 2.3.1.41
   Decanoyl-ACP + Malonyl-acyl-carrierprotein- ⇌ CO2 + 3-oxododecanoyl-acp + ACP  (cytosol)
   Genes: gvg:HMPREF0421_21228

10. 3-Oxo-Dodecanoyl-[Acyl-Carrier Protein] Reductase (rxn38489_c), EC 1.1.1.100, 2.3.1.85, 2.3.1.86
   D-3-Hydroxydodecanoyl-[acp] + NADP ⇌ 3-oxododecanoyl-acp + NADPH  (cytosol)
   Genes: gvh:HMPREF9231_0565 or gvg:HMPREF0421_21228

11. FabD (rxn30156_c), EC 2.3.1.39, 2.3.1.85, 2.3.1.86
   H+ + Malonyl-CoA + ACP ⇌ CoA + Malonyl-acyl-carrierprotein-  (cytosol)
   Genes: gvg:HMPREF0421_21228

12. 3-oxo-decanoyl-[acyl-carrier protein] synthase (rxn38486_c), EC 2.3.1.179, 2.3.1.180, 2.3.1.41
   Octanoyl-ACP + Malonyl-acyl-carrierprotein- ⇌ CO2 + 3-oxodecanoyl-acp + ACP  (cytosol)
   Genes: gvg:HMPREF0421_21228

13. (3R)-3-Hydroxydecanoyl-[acyl-carrier-protein]:NADP+ oxidoreductase (rxn31255_c), EC 1.1.1.100, 2.3.1.85, 2.3.1.86
   (R)-3-Hydroxydecanoyl-[acyl-carrier protein] + NADP ⇌ 3-oxodecanoyl-acp + NADPH + H+  (cytosol)
   Genes: gvh:HMPREF9231_0565 or gvg:HMPREF0421_21228

14. 3-oxoacyl-[acyl-carrier-protein] synthase III, beta-ketoacyl-ACP synthase III / 3-ketoacyl-acyl carrier protein synthase III (KAS III) (rxn31225_c), EC 2.3.1.179, 2.3.1.180, 2.3.1.38
   Acetyl-CoA + ACP ⇌ CoA + Acetyl-ACP  (cytosol)
   Genes: gvg:HMPREF0421_21228

15. 3-oxo-hexanoyl-[acyl-carrier protein] synthase (rxn38482_c), EC 2.3.1.179, 2.3.1.180, 2.3.1.41
   Butyryl-ACP + Malonyl-acyl-carrierprotein- ⇌ CO2 + 3-Oxohexanoyl-[acp] + ACP  (cytosol)
   Genes: gvg:HMPREF0421_21228

16. 3-Hydroxyhexanoyl-[Acyl-Carrier Protein] Reductase (rxn38484_c), EC 1.1.1.100, 2.3.1.85, 2.3.1.86
   D-3-Hydroxyhexanoyl-[acp] + NADP ⇌ 3-Oxohexanoyl-[acp] + NADPH  (cytosol)
   Genes: gvh:HMPREF9231_0565 or gvg:HMPREF0421_21228

17. 3-oxo-octanoyl-[acyl-carrier protein] synthase (rxn38485_c), EC 2.3.1.179, 2.3.1.180, 2.3.1.41
   H+ + Hexanoyl-ACP + Malonyl-acyl-carrierprotein- ⇌ CO2 + 3-oxooctanoyl-acp + ACP  (cytosol)
   Genes: gvg:HMPREF0421_21228

18. (3R)-3-Hydroxyoctanoyl-[acyl-carrier-protein]:NADP+ oxidoreductase (rxn31256_c), EC 1.1.1.100, 2.3.1.85, 2.3.1.86
   (R)-3-Hydroxyoctanoyl-[acyl-carrier protein] + NADP ⇌ 3-oxooctanoyl-acp + NADPH + H+  (cytosol)
   Genes: gvh:HMPREF9231_0565 or gvg:HMPREF0421_21228

19. 3-oxoacyl-[acyl-carrier-protein] reductase (rxn30175_c), EC 1.1.1.100
   3-Oxostearoyl-[acp] + NADPH + H+ ⇌ 3-Hydroxystearoyl-[acp] + NADP  (cytosol)
   Genes: gvh:HMPREF9231_0565 or gvg:HMPREF0421_21228

20. 3-Hydroxyacyl-Thioester Dehydratase (rxn30140_c), EC 4.2.1.-
   3-Hydroxystearoyl-[acp] ⇌ (2E)-Octadecenoyl-[acp] + H2O  (cytosol)
   Genes: gvg:HMPREF0421_21228

21. Trans-Octadec-2-Enoyl-[Acyl-Carrier-Protein] Reductase (rxn25720_c), EC 1.3.1.-, 1.3.1.9
   Stearoyl-[acyl-carrier protein] + NAD ⇌ NADH + H+ + (2E)-Octadecenoyl-[acp]  (cytosol)
   Genes: gvg:HMPREF0421_21228

22. ACCOACr (rxn38011_c), EC 6.4.1.2
   ATP + Acetyl-CoA + H2CO3 → Malonyl-CoA + ADP + Phosphate + H+  (cytosol)
   Genes: gvg:HMPREF0421_21230

23. Trans Dodec-2-Enoyl-[Acp] Reductase (rxn25749_c), EC 1.3.1.9, 2.3.1.86
   Dodecanoyl-ACP + NAD ⇌ (2E)-Dodecenoyl-[acp] + NADH + 2 H+  (cytosol)
   Genes: gvg:HMPREF0421_21228

24. Fatty-Acid Synthase (rxn31325_c), EC 2.3.1.85, 2.3.1.86, 4.2.1.58
   D-3-Hydroxydodecanoyl-[acp] ⇌ H2O + (2E)-Dodecenoyl-[acp]  (cytosol)
   Genes: gvg:HMPREF0421_21228

25. 2enoyl-acp reductase (c10:0) (rxn31272_c), EC 1.3.1.9, 2.3.1.86
   Decanoyl-ACP + NAD ⇌ (2E)-Decenoyl-[acp] + NADH + 2 H+  (cytosol)
   Genes: gvg:HMPREF0421_21228

26. Fatty-Acid Synthase (rxn31324_c), EC 2.3.1.85, 2.3.1.86, 4.2.1.58
   (R)-3-Hydroxydecanoyl-[acyl-carrier protein] ⇌ H2O + H+ + (2E)-Decenoyl-[acp]  (cytosol)
   Genes: gvg:HMPREF0421_21228

27. Fatty-Acid Synthase (rxn31323_c), EC 2.3.1.85, 2.3.1.86, 4.2.1.58
   (R)-3-Hydroxyoctanoyl-[acyl-carrier protein] ⇌ (2E)-Octenoyl-[acp] + H2O  (cytosol)
   Genes: gvg:HMPREF0421_21228

28. Trans Oct-2-Enoyl-[Acp] Reductase (rxn25746_c), EC 1.3.1.9, 2.3.1.86
   Octanoyl-ACP + NAD ⇌ NADH + H+ + (2E)-Octenoyl-[acp]  (cytosol)
   Genes: gvg:HMPREF0421_21228

29. Fatty-Acid Synthase (rxn31326_c), EC 2.3.1.85, 2.3.1.86, 4.2.1.59
   HMA ⇌ (2E)-Tetradecenoyl-[acp] + H2O  (cytosol)
   Genes: gvg:HMPREF0421_21228

30. C-acyltransferase(decarboxylating, oxoacyl- and enoyl-reducing) (rxn31275_c), EC 1.3.1.9, 2.3.1.86
   NAD + Myristoyl-ACP ⇌ NADH + 2 H+ + (2E)-Tetradecenoyl-[acp]  (cytosol)
   Genes: gvg:HMPREF0421_21228

31. 2enoyl-acp reductase (c16:0) (rxn31277_c), EC 1.3.1.9, 2.3.1.86
   NAD + hexadecanoyl-acp ⇌ (2E)-Hexadecenoyl-[acp] + NADH + H+  (cytosol)
   Genes: gvg:HMPREF0421_21228

32. Fatty-Acid Synthase (rxn31327_c), EC 2.3.1.85, 2.3.1.86, 4.2.1.61
   2 H+ + R-3-hydroxypalmitoyl-acyl-carrierprotein- ⇌ H2O + (2E)-Hexadecenoyl-[acp]  (cytosol)
   Genes: gvg:HMPREF0421_21228

33. Trans Hex-2-Enoyl-[Acp]-Reductase (rxn25745_c), EC 1.3.1.9, 2.3.1.86
   Hexanoyl-ACP + NAD ⇌ (2E)-Hexenoyl-[acp] + NADH + H+  (cytosol)
   Genes: gvg:HMPREF0421_21228

34. Fatty-Acid Synthase (rxn31322_c), EC 2.3.1.85, 2.3.1.86, 4.2.1.58
   D-3-Hydroxyhexanoyl-[acp] ⇌ H2O + (2E)-Hexenoyl-[acp]  (cytosol)
   Genes: gvg:HMPREF0421_21228

35. 2enoyl-acp reductase (c4:0) (rxn31253_c), EC 1.3.1.9, 2.3.1.86
   Butyryl-ACP + NAD ⇌ But-2-enoyl-[acyl-carrier protein] + NADH + 2 H+  (cytosol)
   Genes: gvg:HMPREF0421_21228

36. Crotonoyl-[Acyl-Carrier-Protein] Hydratase (rxn31321_c), EC 4.2.1.58
   (R)-3-Hydroxybutanoyl-[acyl-carrier protein] ⇌ H2O + But-2-enoyl-[acyl-carrier protein]  (cytosol)
   Genes: gvg:HMPREF0421_21228

Genes: gvg:HMPREF0421_20805, gvh:HMPREF9231_0834, gvg:HMPREF0421_20952, gvh:HMPREF9231_0565, gvg:HMPREF0421_21228, gvg:HMPREF0421_21230